Aminosugar metabolism in Streptococcus pneumoniae GA04175
Subsystem of AGORA2 Streptococcus pneumoniae GA04175, a genome-scale metabolic model of Streptococcus pneumoniae GA04175, version 2.01. It holds 15 reactions and 19 genes.

1. N-Acetylneuraminate lyase, EC 4.1.3.3
   N-acetylneuraminate -> N-acetyl-D-mannosamine + Pyruvate  (cytosol)
   Genes: CN65_RS11205

2. N-Acetyl-D-Mannosamine Kinase, EC 2.7.1.60
   N-acetyl-D-mannosamine + ATP -> N-acetyl-D-mannosamine 6-phosphate(2-) + ADP + H+  (cytosol)
   Genes: CN65_RS13775 or CN65_RS11200

3. N-acetylmannosamine 6-phosphate epimerase, EC 5.1.3.9
   N-acetyl-D-mannosamine 6-phosphate(2-) <-> N-acetyl-D-glucosamine 6-phosphate(2-)  (cytosol)
   Genes: CN65_RS11245 or CN65_RS09405

4. N-Acetylglucosamine-6-Phosphate Deacetylase, EC 3.5.1.25
   N-acetyl-D-glucosamine 6-phosphate(2-) + H2O -> Acetate + D-Glucosamine 6-phosphate  (cytosol)
   Genes: CN65_RS13240

5. Glucosamine-6-Phosphate Deaminase, EC 3.5.99.6
   D-Glucosamine 6-phosphate + H2O -> D-Fructose 6-phosphate + Ammonium  (cytosol)
   Genes: CN65_RS09735

6. Glutamine-Fructose-6-Phosphate Transaminase, EC 2.6.1.16
   D-Fructose 6-phosphate + L-glutamine -> D-Glucosamine 6-phosphate + L-glutamate  (cytosol)
   Genes: 760745.3.268.peg

7. UDP-N-acetyl-D-glucosamine 2-epimerase (Hydrolysis), EC 3.2.1.183, 5.1.3.14, 5.1.3.7
   H2O + UDP-N-acetyl-alpha-D-glucosamine(2-) <-> N-acetyl-D-mannosamine + H+ + UDP  (cytosol)
   Genes: CN65_RS04995

8. Hexosaminidase, EC 3.2.1.52
   N,N-diacetylchitobiose + H2O <-> 2 N-acetyl-D-glucosamine  (cytosol)
   Genes: CN65_RS03675

9. CMP Sialic Acid Synthase, EC 2.7.7.43
   N-acetylneuraminate + CTP -> CMP-N-acetyl-beta-neuraminate(2-) + Diphosphate  (cytosol)
   Genes: CN65_RS09895

10. UDP-N-Acetylglucosamine Diphosphorylase, EC 2.7.7.23
   N-Acetyl-D-glucosamine 1-phosphate + H+ + UTP -> Diphosphate + UDP-N-acetyl-alpha-D-glucosamine(2-)  (cytosol)
   Genes: 760745.3.980_5_4.peg

11. UDP-N-acetylglucosamine 2-epimerase, EC 5.1.3.14
   UDP-N-acetyl-alpha-D-glucosamine(2-) <-> UDP-N-acetyl-D-mannosamine  (cytosol)
   Genes: CN65_RS04995

12. beta-1,4-N-acetylmannosaminyltransferase, EC 2.4.1.187
   UDP-N-acetyl-D-mannosamine + Undecaprenyl diphospho N-acetyl-glucosamine <-> N-Acetyl-beta-D-mannosaminyl-1,4-N-acetyl-D- glucosaminyldiphosphoundecaprenol + H+ + UDP  (cytosol)
   Genes: CN65_RS04970

13. UDP-N-Acetylglucosamine 4-Epimerase, EC 5.1.3.7
   UDP-N-acetyl-alpha-D-glucosamine(2-) <-> UDP-N-acetyl-D-galactosamine(2-)  (cytosol)
   Genes: CN65_RS12005 or CN65_RS10910 or CN65_RS12195

14. UDP-N-acetylglucosamine 1-carboxyvinyltransferase (EC 2.5.1.7)
   Phosphoenolpyruvate + UDP-N-acetyl-alpha-D-glucosamine(2-) <-> phosphate + UDP-N-acetyl-3-O-(1-carboxyvinyl)-D-glucosamine  (cytosol)
   Genes: CN65_RS12730 or CN65_RS08260

15. UDPgalactopyranose mutase, EC 5.4.99.9
   UDP-D-galactose(2-) -> UDP-D-galacto-1,4-furanose  (cytosol)
   Genes: CN65_RS14635

Genes: CN65_RS11205, CN65_RS13240, CN65_RS03675, CN65_RS11245, CN65_RS09405, CN65_RS13775, CN65_RS11200, CN65_RS09895, CN65_RS09735, 760745.3.268.peg, CN65_RS04970, CN65_RS04995, CN65_RS12005, CN65_RS10910, CN65_RS12195, CN65_RS12730, CN65_RS08260, 760745.3.980_5_4.peg, CN65_RS14635